AGORA2 Streptococcus mutans 8ID3: Tryptophan metabolism
Organism: Streptococcus mutans 8ID3
15 reactions and 16 genes.

reaction | equation | compartment | EC | gene rule | PMID
5HLTDL: 5-Hydroxy-L-Tryptophan Decarboxy-Lyase | 5-hydroxy-L-tryptophan + H+ => CO2 + Serotonin | cytosol | 4.1.1.28 | WP_002263316.1 or SMU10_RS06365 | -
5HXKYNDCL: 5-Hydroxykynurenamine Decarboxy-Lyase | 5-hydroxykynurenine + H+ => 5-Hydroxykynurenamine + CO2 | cytosol | 4.1.1.28 | SMU10_RS06365 or WP_002263316.1 | -
ACACT1r: Acetyl Coenzyme A C-Acetyltransferase | 2 Acetyl-CoA <=> Acetoacetyl-CoA + CoA | cytosol | 2.3.1.9 | - | -
ANS: anthranilate synthase | chorismate + L-glutamine => anthranilate + L-glutamate + H+ + Pyruvate | cytosol | 4.1.3.27 | 857153.3.621_1.peg | -
ANPRT: anthranilate phosphoribosyltransferase | anthranilate + 5-Phospho-alpha-D-ribose 1-diphosphate => Diphosphate + N-(5-Phospho-D-ribosyl)anthranilate | cytosol | 2.4.2.18 | 857153.3.623_5.peg | -
PRAI: phosphoribosylanthranilate isomerase | N-(5-Phospho-D-ribosyl)anthranilate <=> 1-(2-Carboxyphenylamino)-1-deoxy-D-ribulose 5-phosphate | cytosol | 5.3.1.24 | 857153.3.625_6.peg | -
IGPS: indole-3-glycerol-phosphate synthase | 1-(2-Carboxyphenylamino)-1-deoxy-D-ribulose 5-phosphate + H+ => C-(3-Indolyl)-glycerol 3-phosphate + CO2 + H2O | cytosol | 4.1.1.48 | 857153.3.624_9.peg | -
TRPS1: tryptophan synthase (indoleglycerol phosphate) | C-(3-Indolyl)-glycerol 3-phosphate + L-serine => Glyceraldehyde 3-phosphate + H2O + L-tryptophan | cytosol | 4.2.1.20 | 857153.3.626_11.peg or 857153.3.627_10.peg | -
TRPS3r: (1S,2R)-1-C-(indol-3-yl)glycerol 3-phosphate | C-(3-Indolyl)-glycerol 3-phosphate <=> Glyceraldehyde 3-phosphate + Indole | cytosol | 4.2.1.20 | SMU10_RS06165 and SMU10_RS06160 | -
TRPS2: tryptophan synthase (indole) | Indole + L-serine => H2O + L-tryptophan | cytosol | 4.2.1.122, 4.2.1.20 | SMU10_RS06165 and SMU10_RS06160 | -
LTDCL: L-Tryptophan Decarboxy-Lyase | H+ + L-tryptophan => CO2 + Tryptamine | cytosol | 4.1.1.28 | SMU10_RS06365 or WP_002263316.1 | -
ANS2: anthranilate synthase 2 | chorismate + Ammonium => anthranilate + H2O + H+ + Pyruvate | cytosol | 4.1.3.27 | SMU10_RS06190 and SMU10_RS06185 | -
FEDHPNTOR: 5-(2-Formylethyl)-4,6-dihydroxypicolinate: NADP+ Oxidoreductase | 5-(beta-Formylethyl)-4,6-dihydroxypicolinate + H2O + NADP+ <=> 5-(beta-Carboxyethyl)-4,6-dihydroxypicolinate + 2 H+ + NADPH | cytosol | - | I6L88_RS04405 or SMU10_RS07545 | -
FEDHPOR: 5-(2-Formylethyl)-4,6-dihydroxypicolinate: NAD+ Oxidoreductase | 5-(beta-Formylethyl)-4,6-dihydroxypicolinate + H2O + NAD+ <=> 5-(beta-Carboxyethyl)-4,6-dihydroxypicolinate + 2 H+ + NADH | cytosol | - | SMU10_RS07545 or I6L88_RS04405 | -
HGLUCL: 3-Hydroxy-L-glutamate 1-carboxy-lyase | 3-Hydroxy-L-glutamate + H+ <=> 4-Amino-3-hydroxybutanoate + CO2 | cytosol | - | SMU10_RS02075 or WP_002263596.1 | -

Genes: WP_002263316.1, SMU10_RS06365, 857153.3.623_5.peg, 857153.3.621_1.peg, SMU10_RS06190, SMU10_RS06185, I6L88_RS04405, SMU10_RS07545, SMU10_RS02075, WP_002263596.1, 857153.3.624_9.peg, 857153.3.625_6.peg, 857153.3.626_11.peg, 857153.3.627_10.peg, SMU10_RS06165, SMU10_RS06160